blankName (saracardoso/Metabolic_Models): Transport reactions (part 11 of 21)
Organism: Homo sapiens
4034 reactions and 586 genes.

reaction | equation | compartment | EC | gene rule | PMID
MAR08214 | digalactosylceramidesulfate [cytosol] -> digalactosylceramidesulfate [extracellular] | several | - | - | - Closed in the default model.
MAR08223 | fucosyl-galactosylgloboside [cytosol] -> fucosyl-galactosylgloboside [extracellular] | several | - | - | - Closed in the default model.
MAR08225 | acetyl-CoA [cytosol] -> acetyl-CoA [Golgi apparatus] | several | - | SLC33A1 | - Closed in the default model.
MAR08229 | 9-O-acetylated-GD3 [cytosol] -> 9-O-acetylated-GD3 [extracellular] | several | - | - | - Closed in the default model.
MAR08231 | 9-O-acetylated-GT3 [cytosol] -> 9-O-acetylated-GT3 [extracellular] | several | - | - | - Closed in the default model.
MAR08240 | sphinganine-1-phosphate [cytosol] <-> sphinganine-1-phosphate [extracellular] | several | - | - | -
MAR08247 | sphingosylphosphorylcholine [cytosol] -> sphingosylphosphorylcholine [extracellular] | several | - | - | - Closed in the default model.
MAR08253 | galgalgalthcrm heparan sulfate [cytosol] -> galgalgalthcrm heparan sulfate [extracellular] | several | - | - | - Closed in the default model.
MAR08266 | fucacgalfucgalacglcgalgluside heparan sulfate [cytosol] -> fucacgalfucgalacglcgalgluside heparan sulfate [extracellular] | several | - | - | - Closed in the default model.
MAR08270 | fucgalfucgalacglcgalgluside heparan sulfate [cytosol] -> fucgalfucgalacglcgalgluside heparan sulfate [extracellular] | several | - | - | - Closed in the default model.
MAR08273 | glycolipid [cytosol] -> glycolipid [extracellular] | several | - | - | - Closed in the default model.
MAR08283 | galfuc12gal14acglcgalgluside heparan sulfate [cytosol] -> galfuc12gal14acglcgalgluside heparan sulfate [extracellular] | several | - | - | - Closed in the default model.
MAR08290 | type III A glycolipid [cytosol] -> type III A glycolipid [extracellular] | several | - | - | - Closed in the default model.
MAR08297 | type IIIAb [cytosol] -> type IIIAb [extracellular] | several | - | - | - Closed in the default model.
MAR08300 | galfucgalacglcgal14acglcgalgluside heparan sulfate [cytosol] -> galfucgalacglcgal14acglcgalgluside heparan sulfate [extracellular] | several | - | - | - Closed in the default model.
MAR08304 | galgalfucfucgalacglcgalacglcgal14acglcgalgluside heparan sulfate [cytosol] -> galgalfucfucgalacglcgalacglcgal14acglcgalgluside heparan sulfate [extracellular] | several | - | - | - Closed in the default model.
MAR08311 | fucfucfucgalacglc13galacglcgal14acglcgalgluside heparan sulfate [cytosol] -> fucfucfucgalacglc13galacglcgal14acglcgalgluside heparan sulfate [extracellular] | several | - | - | - Closed in the default model.
MAR08313 | fucfuc132galacglcgal14acglcgalgluside heparan sulfate [cytosol] -> fucfuc132galacglcgal14acglcgalgluside heparan sulfate [extracellular] | several | - | - | - Closed in the default model.
MAR08315 | fucfucfucgalacglcgal14acglcgalgluside heparan sulfate [cytosol] -> fucfucfucgalacglcgal14acglcgalgluside heparan sulfate [extracellular] | several | - | - | - Closed in the default model.
MAR08321 | IV3Neu5Ac,III4Fuc-Lc4Cer [cytosol] -> IV3Neu5Ac,III4Fuc-Lc4Cer [extracellular] | several | - | - | - Closed in the default model.
MAR08324 | lacto-N-fucopentaosyl-III-ceramide [cytosol] -> lacto-N-fucopentaosyl-III-ceramide [extracellular] | several | - | - | - Closed in the default model.
MAR08329 | 3,8-LD1 [cytosol] -> 3,8-LD1 [extracellular] | several | - | - | - Closed in the default model.
MAR08336 | III3Fuc-nLc6Cer [cytosol] -> III3Fuc-nLc6Cer [extracellular] | several | - | - | - Closed in the default model.
MAR08339 | VI3NeuAc-nLc6Cer [cytosol] -> VI3NeuAc-nLc6Cer [extracellular] | several | - | - | - Closed in the default model.
MAR08340 | L-arabinose [cytosol] <-> L-arabinose [extracellular] | several | - | - | -
MAR08343 | L-arabitol [cytosol] -> L-arabitol [extracellular] | several | - | - | -
MAR08374 | chitin-component [cytosol] -> chitin-component [extracellular] | several | - | - | - Closed in the default model.
MAR08408 | H2O2 [cytosol] <-> H2O2 [extracellular] | several | - | - | -
MAR08420 | 2,6-dimethylheptanoyl-carnitine [cytosol] -> 2,6-dimethylheptanoyl-carnitine [extracellular] | several | - | - | - Closed in the default model.
MAR08520 | 1-alkyl-2-lysoglycerol-3-phosphocholine [cytosol] -> 1-alkyl-2-lysoglycerol-3-phosphocholine [extracellular] | several | - | - | - Closed in the default model.
MAR08536 | tyramine-O-sulfate [cytosol] -> tyramine-O-sulfate [extracellular] | several | - | - | - Closed in the default model.
MAR08567 | maltodecaose [cytosol] -> maltodecaose [extracellular] | several | - | - | - Closed in the default model.
MAR08586 | maltose [cytosol] <-> maltose [extracellular] | several | - | SLC2A3 | -
MAR08593 | androsterone [cytosol] <-> androsterone [extracellular] | several | - | - | -
MAR08595 | limonene [cytosol] <-> limonene [extracellular] | several | - | - | -
MAR08597 | (-)-trans-carveol [cytosol] <-> (-)-trans-carveol [extracellular] | several | - | - | -
MAR08599 | perillyl alcohol [cytosol] -> perillyl alcohol [extracellular] | several | - | - | - Closed in the default model.
MAR08600 | (+)-alpha-pinene [cytosol] -> (+)-alpha-pinene [extracellular] | several | - | - | - Closed in the default model.
MAR08602 | alpha-pinene-oxide [cytosol] -> alpha-pinene-oxide [extracellular] | several | - | - | - Closed in the default model.
MAR08612 | aquacob(III)alamin [extracellular] -> aquacob(III)alamin [cytosol] | several | - | - | -
MAR08636 | cytosine [cytosol] <-> cytosine [extracellular] | several | - | SLC29A2 | -
MAR08678 | cortisol [cytosol] <-> cortisol [extracellular] | several | - | - | -
MAR08679 | corticosterone [cytosol] <-> corticosterone [extracellular] | several | - | - | -
MAR08686 | 3-mercaptolactate-cysteine-disulfide [cytosol] -> 3-mercaptolactate-cysteine-disulfide [extracellular] | several | - | - | - Closed in the default model.
MAR08696 | beta-carotene [cytosol] <-> beta-carotene [extracellular] | several | - | - | -
MAR08723 | dopamine-3-O-sulfate [cytosol] -> dopamine-3-O-sulfate [extracellular] | several | - | - | -
MAR08732 | 3 Na+ [extracellular] + selenate [extracellular] -> 3 Na+ [cytosol] + selenate [cytosol] | several | - | SLC13A1 | - Closed in the default model.
MAR08760 | D-tagatose [extracellular] -> D-tagatose [cytosol] | several | - | - | - Closed in the default model.
MAR08797 | phenylacetylglutamine [cytosol] <-> phenylacetylglutamine [extracellular] | several | - | - | -
MAR08846 | dehydroascorbic acid [cytosol] <-> dehydroascorbic acid [extracellular] | several | - | SLC2A3 or SLC2A1 or SLC2A4 | -
MAR08849 | 3,5,3-triiodothyronine-4-sulfate [cytosol] -> 3,5,3-triiodothyronine-4-sulfate [extracellular] | several | - | - | - Closed in the default model.
MAR08850 | ATP [cytosol] + H2O [cytosol] + testosterone glucuronide [cytosol] -> ADP [cytosol] + H+ [cytosol] + Pi [cytosol] + testosterone glucuronide [extracellular] | several | - | ABCC1 | -
MAR08852 | testosterone [cytosol] <-> testosterone [extracellular] | several | - | - | -
MAR08853 | 3 Na+ [extracellular] + thiosulfate [extracellular] -> 3 Na+ [cytosol] + thiosulfate [cytosol] | several | - | SLC13A1 | - Closed in the default model.
MAR08854 | thromboxane A2 [cytosol] <-> thromboxane A2 [extracellular] | several | - | - | -
MAR08861 | H2O [cytosol] + urea [cytosol] -> H2O [extracellular] + urea [extracellular] | several | - | SLC14A2 or SLC14A1 | - Closed in the default model.
MAR08863 | 12-hydroxydodecanoic acid [cytosol] -> 12-hydroxydodecanoic acid [extracellular] | several | - | - | - Closed in the default model.
MAR08864 | 14-hydroxytetradecanoic acid [cytosol] -> 14-hydroxytetradecanoic acid [extracellular] | several | - | - | - Closed in the default model.
MAR08865 | 16-hydroxyhexadecanoic acid [cytosol] -> 16-hydroxyhexadecanoic acid [extracellular] | several | - | - | - Closed in the default model.
MAR08866 | 19-hydroxytestosterone [cytosol] -> 19-hydroxytestosterone [extracellular] | several | - | - | - Closed in the default model.
MAR08869 | aflatoxin B1-exo-8,9-epoxide [cytosol] -> aflatoxin B1-exo-8,9-epoxide [extracellular] | several | - | - | - Closed in the default model.
MAR08870 | estradiol-17beta [cytosol] <-> estradiol-17beta [extracellular] | several | - | - | -
MAR08873 | IV3NeuAc,III3Fuc-nLc4Cer [cytosol] -> IV3NeuAc,III3Fuc-nLc4Cer [extracellular] | several | - | - | - Closed in the default model.
MAR08878 | globoside [cytosol] <-> globoside [extracellular] | several | - | - | -
MAR08881 | GD1beta [cytosol] -> GD1beta [extracellular] | several | - | - | - Closed in the default model.
MAR08883 | GD1c [cytosol] <-> GD1c [extracellular] | several | - | - | -
MAR08889 | betaine [extracellular] + 2 Na+ [extracellular] -> betaine [cytosol] + 2 Na+ [cytosol] | several | - | SLC6A12 | - Closed in the default model.
MAR08892 | ATP [cytosol] + H2O [cytosol] + K+ [extracellular] -> ADP [cytosol] + H+ [cytosol] + K+ [cytosol] + Pi [cytosol] | several | 3.6.3.10 | (ATP4A and ATP4B) or (ATP12A and ATP4B) | - Closed in the default model.
MAR08893 | glycerate [cytosol] -> glycerate [extracellular] | several | - | - | -
MAR08896 | GP1calpha [cytosol] <-> GP1calpha [extracellular] | several | - | - | -
MAR08898 | GP1c [cytosol] -> GP1c [extracellular] | several | - | - | - Closed in the default model.
MAR08899 | GQ1balpha [cytosol] <-> GQ1balpha [extracellular] | several | - | - | -
MAR08901 | GQ1b [cytosol] <-> GQ1b [extracellular] | several | - | - | -
MAR08903 | GT1a [cytosol] -> GT1a [extracellular] | several | - | - | - Closed in the default model.
MAR08905 | 4-hydroxy-17beta-estradiol [cytosol] <-> 4-hydroxy-17beta-estradiol [extracellular] | several | - | - | -
MAR08907 | 4-hydroxyphenylacetate [cytosol] <-> 4-hydroxyphenylacetate [extracellular] | several | - | - | -
MAR08913 | lactose [Golgi apparatus] -> lactose [cytosol] | several | - | - | - Closed in the default model.
MAR08763 | lactose [cytosol] -> lactose [lysosome] | several | - | - | - Closed in the default model.
MAR08925 | Na+ [extracellular] + NH3 [cytosol] -> Na+ [cytosol] + NH3 [extracellular] | several | - | SLC9A3 or SLC9A1 or SLC9A2 | - Closed in the default model.
MAR08927 | (1R,2S)-naphthalene 1,2-oxide [cytosol] -> (1R,2S)-naphthalene 1,2-oxide [extracellular] | several | - | - | - Closed in the default model.
MAR08931 | progesterone [cytosol] <-> progesterone [extracellular] | several | - | - | -
MAR09173 | XTP [cytosol] <-> XTP [extracellular] | several | - | - | -
MAR09175 | itaconate [cytosol] -> itaconate [extracellular] | several | - | - | - Closed in the default model.
MAR09176 | estriol [cytosol] <-> estriol [extracellular] | several | - | - | -
MAR09182 | D-arginine [cytosol] <-> D-arginine [extracellular] | several | - | - | -
MAR09183 | ADP-glucose [cytosol] -> ADP-glucose [extracellular] | several | - | - | - Closed in the default model.
MAR09184 | ADP-mannose [cytosol] -> ADP-mannose [extracellular] | several | - | - | - Closed in the default model.
MAR09185 | D-ribulose [cytosol] <-> D-ribulose [extracellular] | several | - | - | -
MAR09187 | glucose-1,6-bisphosphate [cytosol] <-> glucose-1,6-bisphosphate [extracellular] | several | - | - | -
MAR09188 | hyodeoxycholate [cytosol] -> hyodeoxycholate [extracellular] | several | - | - | - Closed in the default model.
MAR09189 | glycodeoxycholate [cytosol] -> glycodeoxycholate [extracellular] | several | - | - | - Closed in the default model.
MAR09192 | adrenaline [cytosol] -> adrenaline [extracellular] | several | - | SLC22A2 or SLC29A4 or SLC22A1 | - Closed in the default model.
MAR09193 | agmatine [cytosol] <-> agmatine [extracellular] | several | - | SLC22A2 | -
MAR09608 | lipoic acid [extracellular] + 2 Na+ [extracellular] -> lipoic acid [cytosol] + 2 Na+ [cytosol] | several | - | SLC5A6 | -
MAR09610 | Na+ [extracellular] + succinate [extracellular] -> Na+ [cytosol] + succinate [cytosol] | several | - | SLC13A2 | -
MAR09636 | L-iduronic acid [cytosol] -> L-iduronic acid [extracellular] | several | - | - | -
MAR09638 | 4-aminobutanal [cytosol] <-> 4-aminobutanal [extracellular] | several | - | - | -
MAR09639 | alloxan [cytosol] -> alloxan [extracellular] | several | - | - | - Closed in the default model.
MAR09641 | sphingosine [cytosol] <-> sphingosine [extracellular] | several | - | - | -
MAR09642 | ADP-ribose-2-phosphate [cytosol] -> ADP-ribose-2-phosphate [extracellular] | several | - | - | - Closed in the default model.
MAR09643 | G00040 [cytosol] -> G00040 [extracellular] | several | - | - | - Closed in the default model.
MAR09644 | G00079 [cytosol] -> G00079 [extracellular] | several | - | - | - Closed in the default model.
MAR09645 | G00082 [cytosol] <-> G00082 [extracellular] | several | - | - | -
MAR09647 | V3(NeuAc)2-Gb5Cer [cytosol] -> V3(NeuAc)2-Gb5Cer [extracellular] | several | - | - | - Closed in the default model.
MAR09651 | G00086 [cytosol] -> G00086 [extracellular] | several | - | - | - Closed in the default model.
MAR09652 | homovanillate [cytosol] -> homovanillate [extracellular] | several | - | - | -
MAR09656 | 4-hydroxyretinoic acid [cytosol] -> 4-hydroxyretinoic acid [extracellular] | several | - | - | - Closed in the default model.
MAR09657 | 3-deoxy-D-glycero-D-galacto-2-nonulosonic acid [cytosol] <-> 3-deoxy-D-glycero-D-galacto-2-nonulosonic acid [extracellular] | several | - | - | -
MAR09659 | eumelanin [cytosol] -> eumelanin [extracellular] | several | - | - | - Closed in the default model.
MAR09720 | dolichol [cytosol] -> dolichol [extracellular] | several | - | - | -
MAR09728 | glycogen [cytosol] <-> glycogen [extracellular] | several | - | - | -
MAR04312 | D-glucitol [cytosol] <-> D-glucitol [extracellular] | several | - | ARCN1 or COPE or COPA or COPB1 or COPG2 or COPG1 or COPB2 | -
MAR08430 | creatine-phosphate [mitochondria] -> creatine-phosphate [cytosol] | several | - | - | - Closed in the default model.
Transport of Creatine Phosphate, Extracellular (Assumed Diffusion) | creatine-phosphate [cytosol] <-> creatine-phosphate [extracellular] | several | - | - | -
MAR08070 | (S)-3-sulfolactate [mitochondria] -> (S)-3-sulfolactate [cytosol] | several | - | - | -
MAR08071 | (S)-3-sulfolactate [cytosol] -> (S)-3-sulfolactate [extracellular] | several | - | - | - Closed in the default model.
MAR09015 | SAM [cytosol] -> SAM [mitochondria] | several | - | SLC25A26 | 14674884
MAR09019 | CDP [cytosol] -> CDP [mitochondria] | several | - | - | -
MAR00166 | pentanoyl-CoA [cytosol] <-> pentanoyl-CoA [mitochondria] | several | - | - | -
MAR00172 | heptanoyl-CoA [cytosol] -> heptanoyl-CoA [mitochondria] | several | - | - | - Closed in the default model.
MAR00175 | octanoyl-CoA [cytosol] -> octanoyl-CoA [mitochondria] | several | - | - | - Closed in the default model.
MAR00178 | nonanoyl-CoA [cytosol] -> nonanoyl-CoA [mitochondria] | several | - | - | - Closed in the default model.
MAR00182 | decanoyl-CoA [cytosol] <-> decanoyl-CoA [mitochondria] | several | - | - | -
MAR00185 | undecanoyl-CoA [cytosol] -> undecanoyl-CoA [mitochondria] | several | - | - | - Closed in the default model.
MAR00578 | acyl-CoA pool [cytosol] -> acyl-CoA pool [mitochondria] | several | - | - | 1550861
MAR00587 | CL pool [cytosol] -> CL pool [mitochondria] | several | - | - | - Closed in the default model.
MAR00962 | 5(S)-HPETE [cytosol] <-> 5(S)-HPETE [mitochondria] | several | - | - | -
MAR01145 | 5-oxo-6-trans-LTB4 [cytosol] <-> 5-oxo-6-trans-LTB4 [mitochondria] | several | - | - | -
MAR01173 | 3-oxo-10(R)-hydroxy-octadeca-(6E,8E,12Z)-trienoate [cytosol] <-> 3-oxo-10(R)-hydroxy-octadeca-(6E,8E,12Z)-trienoate [mitochondria] | several | - | - | -
MAR01187 | 5-oxo-(6E)-12-epi-LTB4 [cytosol] <-> 5-oxo-(6E)-12-epi-LTB4 [mitochondria] | several | - | - | -
MAR01215 | 3-oxo-10(S)-hydroxy-octadeca-(6E,8E,12Z)-trienoate [cytosol] <-> 3-oxo-10(S)-hydroxy-octadeca-(6E,8E,12Z)-trienoate [mitochondria] | several | - | - | -
MAR01243 | 20-COOH-10,11-dihydro-LTB4 [cytosol] <-> 20-COOH-10,11-dihydro-LTB4 [mitochondria] | several | - | - | -
MAR01267 | 10,11-dihydro-LTB4-CoA [cytosol] -> 10,11-dihydro-LTB4-CoA [mitochondria] | several | - | - | - Closed in the default model.
MAR01284 | 10,11-dihydro-12-epi-LTB4 [cytosol] <-> 10,11-dihydro-12-epi-LTB4 [mitochondria] | several | - | - | -
MAR01572 | HMG-CoA [cytosol] <-> HMG-CoA [mitochondria] | several | - | - | -
MAR01602 | 5beta-cholestan-3alpha,7alpha,12alpha-triol [cytosol] <-> 5beta-cholestan-3alpha,7alpha,12alpha-triol [mitochondria] | several | - | - | 12543708
MAR01925 | cholesterol-STAR [cytosol] -> cholesterol-STAR [mitochondria] | several | - | - | - Closed in the default model.
MAR01930 | isocaproic-aldehyde [mitochondria] -> isocaproic-aldehyde [cytosol] | several | - | - | -
MAR08100 | isocaproic-aldehyde [cytosol] <-> isocaproic-aldehyde [extracellular] | several | - | - | -
MAR01936 | pregnenolone [cytosol] <-> pregnenolone [mitochondria] | several | - | - | -
MAR01994 | 11-deoxycortisol [cytosol] -> 11-deoxycortisol [mitochondria] | several | - | - | 15583024 Closed in the default model.
MAR01997 | cortisol [cytosol] <-> cortisol [mitochondria] | several | - | - | -
MAR02008 | 11-deoxycorticosterone [cytosol] -> 11-deoxycorticosterone [mitochondria] | several | - | - | 15583024
MAR02012 | aldosterone [mitochondria] -> aldosterone [cytosol] | several | - | - | -
MAR02013 | aldosterone [cytosol] <-> aldosterone [extracellular] | several | - | - | -
MAR02065 | estrone-2,3-quinone [cytosol] <-> estrone-2,3-quinone [mitochondria] | several | - | - | -
MAR02080 | estrone-3,4-quinone [cytosol] <-> estrone-3,4-quinone [mitochondria] | several | - | - | -
MAR02094 | 17beta-estradiol-3,4-quinone [cytosol] + H+ [inner mitochondria] -> 17beta-estradiol-3,4-quinone [mitochondria] + H+ [mitochondria] | several | - | - | -
MAR02105 | 17beta-estradiol-2,3-quinone [cytosol] <-> 17beta-estradiol-2,3-quinone [mitochondria] | several | - | - | -
MAR03762 | 2-methyl-3-oxopropanoate [cytosol] -> 2-methyl-3-oxopropanoate [mitochondria] | several | - | - | - Closed in the default model.
MAR03789 | methylmalonate [cytosol] <-> methylmalonate [mitochondria] | several | - | - | -
MAR03818 | L-glutamate 5-semialdehyde [cytosol] -> L-glutamate 5-semialdehyde [mitochondria] | several | - | - | - Closed in the default model.
MAR03946 | H2O2 [cytosol] -> H2O2 [mitochondria] | several | - | - | - Closed in the default model.
MAR03954 | aminoacetone [mitochondria] -> aminoacetone [cytosol] | several | - | - | -
Assumed Passive Diffusion into Extracellular Space | aminoacetone [extracellular] <-> aminoacetone [cytosol] | several | - | - | -
MAR04205 | thiamin-PP [cytosol] + H+ [inner mitochondria] -> H+ [mitochondria] + thiamin-PP [mitochondria] | several | - | - | - Closed in the default model.
MAR04266 | nicotinamide D-ribonucleotide [cytosol] -> nicotinamide D-ribonucleotide [mitochondria] | several | - | - | - Closed in the default model.
MAR04684 | phenylacetaldehyde [cytosol] + H+ [inner mitochondria] -> H+ [mitochondria] + phenylacetaldehyde [mitochondria] | several | - | - | - Closed in the default model.
MAR04720 | pantetheine [cytosol] -> pantetheine [mitochondria] | several | - | - | - Closed in the default model.
MAR04729 | N-pantothenoylcysteine [cytosol] -> N-pantothenoylcysteine [mitochondria] | several | - | - | - Closed in the default model.
MAR04754 | protoporphyrinogen IX [cytosol] -> protoporphyrinogen IX [mitochondria] | several | - | ABCB6 | - Closed in the default model.
MAR04756 | protoporphyrin [cytosol] <-> protoporphyrin [mitochondria] | several | - | ABCB6 | -
MAR04760 | heme [cytosol] <-> heme [mitochondria] | several | - | ABCB6 | 17785948
MAR04843 | GDP [cytosol] + GTP [mitochondria] -> GDP [mitochondria] + GTP [cytosol] | several | - | ALDH3A1 or ALDH3B2 or ALDH1A3 | 11078702 Closed in the default model.
MAR04850 | dUMP [mitochondria] -> dUMP [cytosol] | several | - | - | 12657464, 14519855, 16194150 Closed in the default model.
MAR07859 | dUMP [cytosol] <-> dUMP [nucleus] | several | - | - | -
MAR04870 | malonate [cytosol] + Pi [mitochondria] -> malonate [mitochondria] + Pi [cytosol] | several | - | SLC25A10 | 14598172, 10585886, 4424886, 4441366, 5099217, 8329439 Closed in the default model.
MAR04871 | malonate [cytosol] + sulfate [mitochondria] -> malonate [mitochondria] + sulfate [cytosol] | several | - | SLC25A10 | 14598172, 10585886, 4424886, 4441366, 5099217, 8329439 Closed in the default model.
MAR04872 | malonate [cytosol] + sulfite [mitochondria] -> malonate [mitochondria] + sulfite [cytosol] | several | - | SLC25A10 | 14598172, 10585886, 4424886, 4441366, 5099217, 8329439 Closed in the default model.
MAR04874 | NH3 [cytosol] <-> NH3 [mitochondria] | several | - | - | 3888072
MAR04888 | H2O [cytosol] -> H2O [mitochondria] | several | - | AQP8 | 3888072, 4684694 Closed in the default model.
MAR04898 | O2 [cytosol] <-> O2 [mitochondria] | several | - | - | -
MAR04905 | ATP [cytosol] + Pi [mitochondria] -> ATP [mitochondria] + Pi [cytosol] | several | - | - | 8132483 Closed in the default model.
MAR04914 | CoA [cytosol] <-> CoA [mitochondria] | several | - | SLC25A16 or SLC25A42 | 14598172, 19429682
MAR04922 | CO2 [cytosol] <-> CO2 [mitochondria] | several | - | - | 3888072, 911815
MAR04951 | urea [cytosol] <-> urea [mitochondria] | several | - | AQP9 | 10505683, 10747366, 11546670, 12571750, 12856182, 8514890, 9124577
MAR04979 | thymine [cytosol] -> thymine [mitochondria] | several | - | - | 12838422, 168203, 3728675, 8438778, 12006583, 14747464, 16595656, 17187757, 17279066, 6778226, 7479738, 7419607, 1260500
MAR04998 | dGMP [mitochondria] -> dGMP [cytosol] | several | - | - | - Closed in the default model.
MAR05014 | dihydrothymine [mitochondria] -> dihydrothymine [cytosol] | several | - | - | 1260500
Transport of 5, 6-Dihydrothymine, Sodium Symport | dihydrothymine [cytosol] + Na+ [cytosol] -> Na+ [extracellular] + dihydrothymine [extracellular] | several | 3.1.1.4 | - | - Closed in the default model.
Transport of 5, 6-Dihydrothymine, Diffusion | dihydrothymine [cytosol] <-> dihydrothymine [extracellular] | several | 3.1.1.4 | - | -
MAR05022 | NH4+ [cytosol] -> NH4+ [mitochondria] | several | - | RHAG or RHBG or RHCG | - Closed in the default model.
MAR05036 | guanosine [mitochondria] -> guanosine [cytosol] | several | - | SLC29A1 | 12838422, 12006583, 14747464, 16595656, 17187757, 17279066, 7479738
MAR05037 | guanosine [cytosol] <-> guanosine [extracellular] | several | - | SLC29A1 or SLC29A2 | 12838422, 12006583, 14747464, 16595656, 17187757, 17279066, 7479738
MAR05129 | guanosine [extracellular] + Na+ [extracellular] -> guanosine [cytosol] + Na+ [cytosol] | several | - | SLC28A2 or SLC28A3 | 12856181, 10772724 Closed in the default model.
MAR07729 | guanosine [cytosol] -> guanosine [lysosome] | several | - | SLC29A3 | - Closed in the default model.
MAR06360 | guanosine [extracellular] + 2 Na+ [extracellular] -> guanosine [cytosol] + 2 Na+ [cytosol] | several | - | SLC28A3 | 12856181 Closed in the default model.
Guanosine Transport in via Proton Symport Reversible | guanosine [extracellular] + H+ [extracellular] -> guanosine [cytosol] + H+ [cytosol] | several | - | SLC28A3 | - Closed in the default model.
MAR05043 | Pi [cytosol] + H+ [inner mitochondria] -> H+ [mitochondria] + Pi [mitochondria] | several | - | SLC25A3 | 14598172, 18406340, 2670944, 8132483
MAR05222 | mitoApo-[ACP] [cytosol] -> mitoApo-[ACP] [mitochondria] | several | - | - | - Closed in the default model.
MAR05225 | STAR [mitochondria] -> STAR [cytosol] | several | - | - | - Closed in the default model.
MAR05224 | STAR [cytosol] -> STAR [lysosome] | several | - | - | - Closed in the default model.
MAR05304 | dTMP [cytosol] <-> dTMP [mitochondria] | several | - | - | 17124168
MAR05361 | propanoyl-CoA [cytosol] -> propanoyl-CoA [mitochondria] | several | - | - | - Closed in the default model.
MAR06328 | ADP [cytosol] + ATP [mitochondria] <-> ADP [mitochondria] + ATP [cytosol] | several | - | SLC25A5 or SLC25A4 or SLC25A6 | 1459, 18406340, 8132483, 14598172
MAR06338 | ATP [mitochondria] + dATP [cytosol] -> ATP [cytosol] + dATP [mitochondria] | several | - | SLC25A19 | 14598172 Closed in the default model.
MAR06339 | ATP [mitochondria] + dGTP [cytosol] -> ATP [cytosol] + dGTP [mitochondria] | several | - | SLC25A19 | 14598172 Closed in the default model.
MAR06340 | ATP [mitochondria] + dUTP [cytosol] -> ATP [cytosol] + dUTP [mitochondria] | several | - | SLC25A19 | 14598172
MAR06341 | ADP [mitochondria] + dATP [cytosol] -> ADP [cytosol] + dATP [mitochondria] | several | - | SLC25A19 | 14598172 Closed in the default model.
MAR06342 | ADP [mitochondria] + dGTP [cytosol] -> ADP [cytosol] + dGTP [mitochondria] | several | - | SLC25A19 | 14598172 Closed in the default model.
MAR06343 | ADP [mitochondria] + dUTP [cytosol] -> ADP [cytosol] + dUTP [mitochondria] | several | - | SLC25A19 | 14598172 Closed in the default model.
MAR06438 | 3-carboxy-alpha-chromanol [cytosol] <-> 3-carboxy-alpha-chromanol [mitochondria] | several | - | - | -
MAR06454 | gamma-carboxyethyl-hydroxychroman [mitochondria] -> gamma-carboxyethyl-hydroxychroman [cytosol] | several | - | - | -
MAR06469 | 13-carboxy-gamma-tocopherol [cytosol] -> 13-carboxy-gamma-tocopherol [mitochondria] | several | - | - | -
MAR06513 | FAD [mitochondria] + FADH2 [cytosol] -> FAD [cytosol] + FADH2 [mitochondria] | several | - | - | - Closed in the default model.
MAR06517 | hydrogen-cyanide [cytosol] -> hydrogen-cyanide [mitochondria] | several | - | - | - Closed in the default model.
MAR06890 | 4-hydroxybenzoate [cytosol] <-> 4-hydroxybenzoate [mitochondria] | several | - | - | -
MAR06902 | all-trans-decaprenyl-diphosphate [cytosol] <-> all-trans-decaprenyl-diphosphate [mitochondria] | several | - | - | -
MAR07638 | H+ [cytosol] -> H+ [mitochondria] | several | - | SLC25A14 or UCP1 or SLC25A27 or UCP3 or UCP2 | -
MAR07708 | glyoxalate [cytosol] <-> glyoxalate [mitochondria] | several | - | - | -
MAR07757 | succinyl-CoA [cytosol] + H+ [inner mitochondria] -> H+ [mitochondria] + succinyl-CoA [mitochondria] | several | - | DBI | -
MAR07769 | SAH [cytosol] + SAM [mitochondria] <-> SAH [mitochondria] + SAM [cytosol] | several | - | SLC25A26 | 14674884
MAR07833 | ATP [mitochondria] + dTTP [cytosol] -> ATP [cytosol] + dTTP [mitochondria] | several | - | SLC25A19 | - Closed in the default model.
MAR07834 | ADP [mitochondria] + dTTP [cytosol] -> ADP [cytosol] + dTTP [mitochondria] | several | - | SLC25A19 | - Closed in the default model.
MAR07845 | ADP [mitochondria] + dCTP [cytosol] -> ADP [cytosol] + dCTP [mitochondria] | several | - | SLC25A19 | - Closed in the default model.
MAR07846 | ATP [mitochondria] + dCTP [cytosol] -> ATP [cytosol] + dCTP [mitochondria] | several | - | SLC25A19 | - Closed in the default model.
MAR07914 | 10-formyl-THF-glu(5) [mitochondria] -> 10-formyl-THF-glu(5) [cytosol] | several | - | - | - Closed in the default model.
MAR07915 | 10-formyl-THF-glu(5) [cytosol] -> 10-formyl-THF-glu(5) [lysosome] | several | - | - | - Closed in the default model.
MAR07917 | 10-formyl-THF-glu(6) [mitochondria] -> 10-formyl-THF-glu(6) [cytosol] | several | - | - | - Closed in the default model.
MAR07918 | 10-formyl-THF-glu(6) [cytosol] -> 10-formyl-THF-glu(6) [lysosome] | several | - | - | - Closed in the default model.
MAR07923 | 10-formyl-THF-glu(7) [mitochondria] -> 10-formyl-THF-glu(7) [cytosol] | several | - | - | -
MAR07924 | 10-formyl-THF-glu(7) [cytosol] -> 10-formyl-THF-glu(7) [lysosome] | several | - | - | -
MAR07995 | vitamin D2 [cytosol] <-> vitamin D2 [mitochondria] | several | - | - | -
MAR07998 | 25-hydroxyvitamin D2 [cytosol] <-> 25-hydroxyvitamin D2 [mitochondria] | several | - | - | -
MAR08000 | (24R)-24,25-dihydroxycalciol [mitochondria] -> (24R)-24,25-dihydroxycalciol [cytosol] | several | - | - | - Closed in the default model.
MAR08007 | (24R)-24,25-dihydroxycalciol [cytosol] -> (24R)-24,25-dihydroxycalciol [extracellular] | several | - | - | - Closed in the default model.
MAR08001 | 24R,25-dihyoxyvitamin D2 [mitochondria] -> 24R,25-dihyoxyvitamin D2 [cytosol] | several | - | - | -
MAR08002 | 24R,25-dihyoxyvitamin D2 [cytosol] -> 24R,25-dihyoxyvitamin D2 [extracellular] | several | - | - | -
MAR08009 | calcidiol [cytosol] <-> calcidiol [mitochondria] | several | - | - | -
MAR08089 | L-3-amino-isobutanoate [mitochondria] -> L-3-amino-isobutanoate [cytosol] | several | - | ABAT | -
MAR08090 | L-3-amino-isobutanoate [cytosol] -> L-3-amino-isobutanoate [extracellular] | several | - | - | -
3-Amino-Isobutyrate Transport, Sodium Symport | L-3-amino-isobutanoate [extracellular] + 2 Na+ [extracellular] -> L-3-amino-isobutanoate [cytosol] + 2 Na+ [cytosol] | several | - | - | 21501141, 15058382, 18195088 Closed in the default model.
3-Amino-Isobutyrate Transport, Proton Symport | H+ [extracellular] + L-3-amino-isobutanoate [extracellular] -> H+ [cytosol] + L-3-amino-isobutanoate [cytosol] | several | - | - | 21501141, 15058382, 18195088 Closed in the default model.
MAR08120 | pentaglutamyl-folate(THF) [mitochondria] -> pentaglutamyl-folate(THF) [cytosol] | several | - | - | - Closed in the default model.
MAR08119 | pentaglutamyl-folate(THF) [cytosol] -> pentaglutamyl-folate(THF) [lysosome] | several | - | - | - Closed in the default model.
MAR08122 | hexaglutamyl-folate(DHF) [mitochondria] -> hexaglutamyl-folate(DHF) [cytosol] | several | - | - | - Closed in the default model.
MAR08121 | hexaglutamyl-folate(DHF) [cytosol] -> hexaglutamyl-folate(DHF) [lysosome] | several | - | - | - Closed in the default model.
MAR08124 | hexaglutamyl-folate(THF) [mitochondria] -> hexaglutamyl-folate(THF) [cytosol] | several | - | - | - Closed in the default model.
MAR08123 | hexaglutamyl-folate(THF) [cytosol] -> hexaglutamyl-folate(THF) [lysosome] | several | - | - | - Closed in the default model.
MAR08126 | heptaglutamyl-folate(DHF) [mitochondria] -> heptaglutamyl-folate(DHF) [cytosol] | several | - | - | -
MAR08125 | heptaglutamyl-folate(DHF) [cytosol] -> heptaglutamyl-folate(DHF) [lysosome] | several | - | - | -
MAR08128 | heptaglutamyl-folate(THF) [mitochondria] -> heptaglutamyl-folate(THF) [cytosol] | several | - | - | -
MAR08127 | heptaglutamyl-folate(THF) [cytosol] -> heptaglutamyl-folate(THF) [lysosome] | several | - | - | -
MAR08356 | acetaldehyde [cytosol] -> acetaldehyde [mitochondria] | several | - | - | - Closed in the default model.
MAR08411 | O2- [cytosol] -> O2- [mitochondria] | several | - | - | - Closed in the default model.
MAR08505 | lactaldehyde [cytosol] -> lactaldehyde [mitochondria] | several | - | - | - Closed in the default model.
MAR08510 | (R)-S-lactoylglutathione [cytosol] -> (R)-S-lactoylglutathione [mitochondria] | several | - | - | - Closed in the default model.
MAR08562 | indole-3-acetaldehyde [cytosol] -> indole-3-acetaldehyde [mitochondria] | several | - | - | - Closed in the default model.
MAR08614 | cob(II)alamin [cytosol] -> cob(II)alamin [mitochondria] | several | - | MMAA | -
MAR08627 | N-acetyl-L-aspartate [mitochondria] -> N-acetyl-L-aspartate [cytosol] | several | - | - | - Closed in the default model.
Transport of N-Acetyl-L-Aspartate | 3 Na+ [cytosol] + N-acetyl-L-aspartate [cytosol] -> 3 Na+ [extracellular] + N-acetyl-L-aspartate [extracellular] | several | - | - | 15836629 Closed in the default model.
MAR08680 | corticosterone [cytosol] -> corticosterone [mitochondria] | several | - | - | - Closed in the default model.
MAR08776 | hydroxypyruvate [cytosol] -> hydroxypyruvate [mitochondria] | several | - | - | - Closed in the default model.
MAR08848 | thiocyanate [mitochondria] -> thiocyanate [cytosol] | several | - | - | - Closed in the default model.
MAR06514 | thiocyanate [cytosol] <-> thiocyanate [extracellular] | several | - | - | -
MAR09174 | itaconate [cytosol] -> itaconate [mitochondria] | several | - | - | - Closed in the default model.
MAR09194 | agmatine [cytosol] <-> agmatine [mitochondria] | several | - | - | -
MAR09675 | glycolate [mitochondria] <-> glycolate [cytosol] | several | - | - | -
MAR07705 | glycolate [cytosol] -> glycolate [peroxisome] | several | - | - | - Closed in the default model.
Diffusion of Glycolate | glycolate [cytosol] <-> glycolate [extracellular] | several | - | - | -
MAR09676 | indoleacetate [mitochondria] -> indoleacetate [cytosol] | several | - | - | - Closed in the default model.
Transport of Indole-3-Acetate | indoleacetate [cytosol] <-> indoleacetate [extracellular] | several | - | - | -
MAR09677 | L-1-pyrroline-3-hydroxy-5-carboxylate [mitochondria] -> L-1-pyrroline-3-hydroxy-5-carboxylate [cytosol] | several | - | - | - Closed in the default model.
MAR01135 | 20-COOH-LTB4 [cytosol] <-> 20-COOH-LTB4 [peroxisome] | several | - | - | -
MAR01144 | 5-oxo-6-trans-LTB4 [cytosol] <-> 5-oxo-6-trans-LTB4 [peroxisome] | several | - | - | -
MAR01172 | 3-oxo-10(R)-hydroxy-octadeca-(6E,8E,12Z)-trienoate [cytosol] <-> 3-oxo-10(R)-hydroxy-octadeca-(6E,8E,12Z)-trienoate [peroxisome] | several | - | - | -
MAR01188 | 5-oxo-(6E)-12-epi-LTB4 [cytosol] <-> 5-oxo-(6E)-12-epi-LTB4 [peroxisome] | several | - | - | -
MAR01214 | 3-oxo-10(S)-hydroxy-octadeca-(6E,8E,12Z)-trienoate [cytosol] <-> 3-oxo-10(S)-hydroxy-octadeca-(6E,8E,12Z)-trienoate [peroxisome] | several | - | - | -
MAR01242 | 20-COOH-10,11-dihydro-LTB4 [cytosol] -> 20-COOH-10,11-dihydro-LTB4 [peroxisome] | several | - | - | - Closed in the default model.
MAR01268 | 10,11-dihydro-LTB4-CoA [cytosol] -> 10,11-dihydro-LTB4-CoA [peroxisome] | several | - | - | -
MAR01283 | 10,11-dihydro-12-epi-LTB4 [cytosol] <-> 10,11-dihydro-12-epi-LTB4 [peroxisome] | several | - | - | -
MAR01443 | (R)-mevalonate [cytosol] -> (R)-mevalonate [peroxisome] | several | - | SLC16A1 | 17180682 Closed in the default model.
MAR02067 | estrone-2,3-quinone [cytosol] <-> estrone-2,3-quinone [peroxisome] | several | - | - | -
MAR02082 | estrone-3,4-quinone [cytosol] <-> estrone-3,4-quinone [peroxisome] | several | - | - | -
MAR02093 | 17beta-estradiol-3,4-quinone [cytosol] <-> 17beta-estradiol-3,4-quinone [peroxisome] | several | - | - | -
MAR02104 | 17beta-estradiol-2,3-quinone [cytosol] <-> 17beta-estradiol-2,3-quinone [peroxisome] | several | - | - | -
MAR02407 | (6Z,9Z,12Z,15Z,18Z)-tetracosapentaenoyl-CoA [cytosol] <-> (6Z,9Z,12Z,15Z,18Z)-tetracosapentaenoyl-CoA [peroxisome] | several | - | ABCD1 | -
MAR02509 | (6Z,9Z,12Z,15Z,18Z,21Z)-tetracosahexaenoyl-CoA [cytosol] <-> (6Z,9Z,12Z,15Z,18Z,21Z)-tetracosahexaenoyl-CoA [peroxisome] | several | - | ABCD1 | -
MAR02547 | 5-oxo-EPE [cytosol] <-> 5-oxo-EPE [peroxisome] | several | - | - | -
MAR03008 | ATP [cytosol] + H2O [cytosol] + propanoyl-CoA [cytosol] -> ADP [cytosol] + H+ [cytosol] + Pi [cytosol] + propanoyl-CoA [peroxisome] | several | - | IDH3G or PDZD4 or ABCD1 or SLC6A8 or PNCK or DUSP9 or SSR4 or SRPK3 or BCAP31 or PLXNB3 or L1CAM | 18619829 Closed in the default model.
MAR05362 | propanoyl-CoA [cytosol] <-> propanoyl-CoA [peroxisome] | several | - | - | -
MAR03017 | (13Z)-eicosenoyl-CoA [cytosol] + ATP [cytosol] + H2O [cytosol] -> (13Z)-eicosenoyl-CoA [peroxisome] + ADP [cytosol] + H+ [cytosol] + Pi [cytosol] | several | - | IDH3G or PDZD4 or ABCD1 or SLC6A8 or PNCK or DUSP9 or SSR4 or SRPK3 or BCAP31 or PLXNB3 or L1CAM | 18619829
MAR03018 | tricosanoyl-CoA [cytosol] -> tricosanoyl-CoA [peroxisome] | several | - | ABCD1 | - Closed in the default model.
MAR03020 | (15Z)-tetracosenoyl-CoA [cytosol] -> (15Z)-tetracosenoyl-CoA [peroxisome] | several | - | ABCD1 | -
MAR03021 | 12,15,18,21-tetracosatetraenoyl-CoA [cytosol] -> 12,15,18,21-tetracosatetraenoyl-CoA [peroxisome] | several | - | ABCD1 | - Closed in the default model.
MAR03022 | hexacosanoyl-CoA [cytosol] <-> hexacosanoyl-CoA [peroxisome] | several | - | ABCD1 | 18757502
MAR03023 | hexacosenoyl-CoA [cytosol] -> hexacosenoyl-CoA [peroxisome] | several | - | ABCD1 | -
MAR03024 | (9Z,12Z,15Z,18Z,21Z)-tetracosapentaenoyl-CoA [cytosol] -> (9Z,12Z,15Z,18Z,21Z)-tetracosapentaenoyl-CoA [peroxisome] | several | - | ABCD1 | - Closed in the default model.
MAR03025 | (9Z,12Z,15Z,18Z)-tetracosatetraenoyl-CoA [cytosol] -> (9Z,12Z,15Z,18Z)-tetracosatetraenoyl-CoA [peroxisome] | several | - | ABCD1 | - Closed in the default model.
MAR03473 | AMP [peroxisome] + ATP [cytosol] -> AMP [cytosol] + ATP [peroxisome] | several | - | SLC25A17 | 16756494, 9874197, 12445829, 14598172, 18406340, 9759482
MAR03947 | H2O2 [cytosol] -> H2O2 [peroxisome] | several | - | - | - Closed in the default model.
MAR03948 | isopentenyl-pPP [cytosol] <-> isopentenyl-pPP [peroxisome] | several | - | - | -
MAR04469 | hydroxypyruvate [cytosol] -> hydroxypyruvate [peroxisome] | several | - | - | - Closed in the default model.
MAR04890 | H2O [cytosol] -> H2O [peroxisome] | several | - | - | 3888072, 4684694 Closed in the default model.
MAR04900 | O2 [cytosol] <-> O2 [peroxisome] | several | - | - | -
MAR04908 | ADP [cytosol] + ATP [peroxisome] -> ADP [peroxisome] + ATP [cytosol] | several | - | NME1-NME2 or NME3 or NME4 or NME5 or NME7 or AK9 or NME6 or NME1 or NME2 | 1459, 18406340, 8132483, 14598172 Closed in the default model.